Citrate cycle (TCA cycle) - Gordonia sp. YC-JH1
KEGG pathway goc00020
Organism: Gordonia sp. YC-JH1 (Prokaryotes > Bacteria > Actinomycetota > Gordonia)
Derived from the reference map by orthology, which does not show that the pathway is active here.
Class: Metabolism > Carbohydrate metabolism

The citrate cycle (TCA cycle, Krebs cycle) is an important aerobic pathway for the final steps of the oxidation of carbohydrates and fatty acids. The cycle starts with acetyl-CoA, the activated form of acetate, derived from glycolysis and pyruvate oxidation for carbohydrates and from beta oxidation of fatty acids. The two-carbon acetyl group in acetyl-CoA is transferred to the four-carbon compound of oxaloacetate to form the six-carbon compound of citrate. In a series of reactions two carbons in citrate are oxidized to CO2 and the reaction pathway supplies NADH for use in the oxidative phosphorylation and other metabolic processes. The pathway also supplies important precursor metabolites including 2-oxoglutarate. At the end of the cycle the remaining four-carbon part is transformed back to oxaloacetate. According to the genome sequence data, many organisms seem to lack genes for the full cycle, but contain genes for specific segments.

Citrate cycle (TCA cycle, Krebs cycle) (module M00009, complete in this genome):
1) Acetyl-CoA + Oxaloacetate <=> Citrate. Citrate + CoA <=> Acetyl-CoA + H2O + Oxaloacetate (R00351, EC 2.3.3.1, 2.3.3.5). Catalysed by citrate synthase: CXX93_16210, CXX93_16215, CXX93_18155; 2-methylcitrate synthase: CXX93_15855.
2) Citrate <=> Isocitrate. Citrate <=> cis-Aconitate + H2O (R01325, EC 4.2.1.3). Catalysed by aconitate hydratase A / 2-methylisocitrate dehydratase: acnA (CXX93_12735). Then: Isocitrate <=> cis-Aconitate + H2O (R01900, EC 4.2.1.3). Catalysed by aconitate hydratase A / 2-methylisocitrate dehydratase: acnA. Alternatively: Citrate <=> Isocitrate (R01324, EC 4.2.1.3). Catalysed by aconitate hydratase A / 2-methylisocitrate dehydratase: acnA.
3) Isocitrate => 2-Oxoglutarate. Isocitrate + NADP+ <=> Oxalosuccinate + NADPH + H+ (R01899, EC 1.1.1.42). Catalysed by isocitrate dehydrogenase: CXX93_14875, CXX93_16160. Then: Oxalosuccinate <=> 2-Oxoglutarate + CO2 (R00268, EC 1.1.1.42). Catalysed by isocitrate dehydrogenase: CXX93_14875, CXX93_16160. Alternatively: Isocitrate + NADP+ <=> 2-Oxoglutarate + CO2 + NADPH + H+ (R00267, EC 1.1.1.42). Catalysed by isocitrate dehydrogenase: CXX93_14875, CXX93_16160.
4) 2-Oxoglutarate + Enzyme N6-(lipoyl)lysine => [Dihydrolipoyllysine-residue succinyltransferase] S-succinyldihydrolipoyllysine. 2-Oxoglutarate + Thiamin diphosphate <=> 3-Carboxy-1-hydroxypropyl-ThPP + CO2 (R00621, EC 1.2.4.2). Catalysed by multifunctional 2-oxoglutarate metabolism enzyme: kgd (CXX93_15560). Then: 3-Carboxy-1-hydroxypropyl-ThPP + Enzyme N6-(lipoyl)lysine <=> [Dihydrolipoyllysine-residue succinyltransferase] S-succinyldihydrolipoyllysine + Thiamin diphosphate (R03316, EC 1.2.4.2). Catalysed by multifunctional 2-oxoglutarate metabolism enzyme: kgd. Alternatively: 2-Oxoglutarate + Enzyme N6-(lipoyl)lysine <=> [Dihydrolipoyllysine-residue succinyltransferase] S-succinyldihydrolipoyllysine + CO2 (R01700, EC 1.2.4.2). Catalysed by multifunctional 2-oxoglutarate metabolism enzyme: kgd.
5) [Dihydrolipoyllysine-residue succinyltransferase] S-succinyldihydrolipoyllysine <=> Succinyl-CoA + Enzyme N6-(dihydrolipoyl)lysine. Succinyl-CoA + Enzyme N6-(dihydrolipoyl)lysine <=> CoA + [Dihydrolipoyllysine-residue succinyltransferase] S-succinyldihydrolipoyllysine (R02570, EC 2.3.1.61). Catalysed by multifunctional 2-oxoglutarate metabolism enzyme: kgd.
6) Enzyme N6-(dihydrolipoyl)lysine <=> Enzyme N6-(lipoyl)lysine. Enzyme N6-(dihydrolipoyl)lysine + NAD+ <=> Enzyme N6-(lipoyl)lysine + NADH + H+ (R07618, EC 1.8.1.4). Catalysed by dihydrolipoyl dehydrogenase: lpdA (CXX93_00670).
7) Succinyl-CoA <=> Succinate. ATP + Succinate + CoA <=> ADP + Orthophosphate + Succinyl-CoA (R00405, EC 6.2.1.5). Catalysed by succinyl-CoA synthetase alpha subunit: CXX93_17975; succinyl-CoA synthetase beta subunit: CXX93_17980.
8) Succinate <=> Fumarate. Quinone + Succinate <=> Hydroquinone + Fumarate (R02164, EC 1.3.5.1). Catalysed by succinate dehydrogenase flavoprotein subunit: CXX93_16115; succinate dehydrogenase iron-sulfur subunit: CXX93_16120; succinate dehydrogenase cytochrome b subunit: sdhC (CXX93_16105); succinate dehydrogenase membrane anchor subunit: CXX93_16110.
9) Fumarate <=> (S)-Malate. (S)-Malate <=> Fumarate + H2O (R01082, EC 4.2.1.2). Catalysed by fumarate hydratase, class I: CXX93_16895; fumarate hydratase, class II: aspA (CXX93_16900).
10) (S)-Malate => Oxaloacetate. (S)-Malate + Quinone <=> Oxaloacetate + Hydroquinone (R00361, EC 1.1.5.4). Catalysed by malate dehydrogenase (quinone): CXX93_01150, mqo (CXX93_14185).

Pyruvate oxidation, pyruvate => acetyl-CoA (module M00307, complete in this genome):
1) Pyruvate + Thiamin diphosphate => 2-(alpha-Hydroxyethyl)thiamine diphosphate. Pyruvate + Thiamin diphosphate <=> 2-(alpha-Hydroxyethyl)thiamine diphosphate + CO2 (R00014, EC 1.2.4.1). Catalysed by pyruvate dehydrogenase E1 component: aceE (CXX93_10335).
2) 2-(alpha-Hydroxyethyl)thiamine diphosphate + Enzyme N6-(lipoyl)lysine <=> [Dihydrolipoyllysine-residue acetyltransferase] S-acetyldihydrolipoyllysine + Thiamin diphosphate (R03270, EC 1.2.4.1). Catalysed by pyruvate dehydrogenase E1 component: aceE.
3) [Dihydrolipoyllysine-residue acetyltransferase] S-acetyldihydrolipoyllysine <=> Acetyl-CoA + Enzyme N6-(dihydrolipoyl)lysine. Acetyl-CoA + Enzyme N6-(dihydrolipoyl)lysine <=> CoA + [Dihydrolipoyllysine-residue acetyltransferase] S-acetyldihydrolipoyllysine (R02569, EC 2.3.1.12). Catalysed by pyruvate dehydrogenase E2 component (dihydrolipoyllysine-residue acetyltransferase): sucB (CXX93_10580).
Alternative to steps 1-3: Pyruvate => Acetyl-CoA. Pyruvate + CoA + NAD+ <=> Acetyl-CoA + CO2 + NADH + H+ (R00209, EC 1.2.1.104). Catalysed by pyruvate dehydrogenase E1 component: aceE; dihydrolipoyl dehydrogenase: lpdA; pyruvate dehydrogenase E2 component (dihydrolipoyllysine-residue acetyltransferase): sucB.
4) Enzyme N6-(dihydrolipoyl)lysine <=> Enzyme N6-(lipoyl)lysine. Reaction R07618 (lpdA), as in step 6 of module M00009.

Further reactions:
Oxaloacetate => Phosphoenolpyruvate. GTP + Oxaloacetate <=> GDP + Phosphoenolpyruvate + CO2 (R00431, EC 4.1.1.32). Catalysed by phosphoenolpyruvate carboxykinase (GTP): CXX93_04145.
Oxaloacetate => Phosphoenolpyruvate. ITP + Oxaloacetate <=> IDP + Phosphoenolpyruvate + CO2 (R00726, EC 4.1.1.32). Catalysed by phosphoenolpyruvate carboxykinase (GTP): CXX93_04145.
Pyruvate => Oxaloacetate. ATP + Pyruvate + HCO3- <=> ADP + Orthophosphate + Oxaloacetate (R00344, EC 6.4.1.1). Catalysed by pyruvate carboxylase: CXX93_11280, CXX93_15850.

Modules complete in this genome:
Citrate cycle, first carbon oxidation, oxaloacetate => 2-oxoglutarate (M00010)
Citrate cycle, second carbon oxidation, 2-oxoglutarate => oxaloacetate (M00011)
Gluconeogenesis, oxaloacetate => fructose-6P (M00003)
Citrate cycle (TCA cycle, Krebs cycle) (M00009)
Pyruvate oxidation, pyruvate => acetyl-CoA (M00307)
Methylcitrate cycle (M00982)
